One subsystem of 574093.3 (emmamglass/PATHGENN), a genome-scale metabolic model of Streptococcus pneumoniae AP200: 8 reactions and 16 genes.
The model file names no subsystems; reactions are grouped by the subsystem or pathway that their identifiers have in BiGG, VMH, KEGG or MetaCyc, so a group may be only a fragment of its pathway.
Identifiers like snp:SPAP_0300 are KEGG genes, often of other species, which seem to stand in for this genome's matching genes.

- CoA + Pyruvate <=> Formate + Acetyl-CoA in the cytosol. Pyruvate Formate Lyase (EC 2.3.1.54), encoded by snp:SPAP_0300 or spn:SP_0459.
- (R)-S-Lactoylglutathione + H2O <=> D-Lactate + GSH + H+ in the cytosol. Glyoxalase Ii (EC 3.1.2.6), encoded by phx:KGNDJEFE_00345 or dfe:Dfer_3119 or ccb:Clocel_2069 or lao:AOX59_05330 or snp:SPAP_1654.
- (R)-S-Lactoylglutathione <=> 2-Oxopropanal + GSH in the cytosol. (R)-S-Lactoylglutathione methylglyoxal-lyase (isomerizing) (EC 4.4.1.5), encoded by bme:BMEI0164 or mxe:MYXE_24170 or ppi:YSA_06744 or spn:SP_0962.
- O2 + Phosphate + Pyruvate + H+ => Acetylphosphate + CO2 + H2O2 in the cytosol. Pyruvate:oxygen 2-oxidoreductase (phosphorylating) (EC 1.2.3.3), encoded by spw:SPCG_0679.
- H2O + Acetylphosphate => Phosphate + Acetate + H+ in the cytosol. Acylphosphatase (EC 3.6.1.7), encoded by spr:spr1789.
- NTP + Pyruvate <=> NDP + Phosphoenolpyruvate + H+ in the cytosol. NTP:pyruvate O2-phosphotransferase (EC 2.7.1.40), encoded by spv:SPH_1004.
- H2O + CO2 + Phosphoenolpyruvate <=> Oxaloacetate + Phosphate + H+ in the cytosol. Phosphoenolpyruvate Carboxylase (EC 4.1.1.31), encoded by snp:SPAP_1127.
- H2O + ATP + Pyruvate => Phosphate + AMP + Phosphoenolpyruvate + 3 H+ in the cytosol. ATP:pyruvate, water phosphotransferase (EC 2.7.9.2), encoded by det:DET0554.

Genes: snp:SPAP_0300, spn:SP_0459, phx:KGNDJEFE_00345, dfe:Dfer_3119, ccb:Clocel_2069, lao:AOX59_05330, snp:SPAP_1654, snp:SPAP_1127, spw:SPCG_0679, bme:BMEI0164, mxe:MYXE_24170, ppi:YSA_06744, spn:SP_0962, spv:SPH_1004, det:DET0554, spr:spr1789

Subsystem: Pyruvate metabolism